One subsystem of AGORA2 Fusobacterium necrophorum subsp funduliforme 1 1 36S, a genome-scale metabolic model of Fusobacterium necrophorum subsp funduliforme 1 1 36S, version 2.01: 36 reactions and 17 genes.

1. Adenylate Kinase, EC 2.7.4.3
   AMP + ATP <-> 2 ADP  (cytosol)
   Genes: Fusobacterium_necrophorum_subsp_funduliforme_1_1_36S__.RAST.CDS.216

2. ADPribose Diphosphatase, EC 3.6.1.13
   ADPribose + Water -> AMP + 2 proton + alpha-D-Ribose 5-phosphate  (cytosol)
   Genes: Fusobacterium_necrophorum_subsp_funduliforme_1_1_36S__.RAST.CDS.1057

3. Adenylosuccinate Synthase, EC 6.3.4.4
   L-aspartate + GTP + IMP -> N6-(1,2-Dicarboxyethyl)-AMP + GDP + 2 proton + hydrogenphosphate  (cytosol)
   Genes: Fusobacterium_necrophorum_subsp_funduliforme_1_1_36S__.RAST.CDS.1216

4. 3, 5-Bisphosphate Nucleotidase, EC 3.1.3.7, 3.1.3.97
   Water + adenosine 3,5-bismonophosphate(4-) -> AMP + hydrogenphosphate  (cytosol)

5. ATPcytidine 5-Phosphotransferase, EC 2.7.1.213, 2.7.1.48
   ATP + Cytidine -> ADP + CMP + proton  (cytosol)
   Genes: Fusobacterium_necrophorum_subsp_funduliforme_1_1_36S__.RAST.CDS.1727

6. cytidine kinase (GTP), EC 2.7.1.213, 2.7.1.48
   Cytidine + GTP -> CMP + GDP + proton  (cytosol)
   Genes: Fusobacterium_necrophorum_subsp_funduliforme_1_1_36S__.RAST.CDS.1727

7. ITPcytidine 5-phosphotransferase, EC 2.7.4.14
   Cytidine + ITP(3-) -> CMP + proton + IDP(3-)  (cytosol)
   Genes: Fusobacterium_necrophorum_subsp_funduliforme_1_1_36S__.RAST.CDS.1213 or Fusobacterium_necrophorum_subsp_funduliforme_1_1_36S__.RAST.CDS.1001

8. Cytidylate Kinase (CMP), EC 2.7.4.14, 2.7.4.25
   ATP + CMP <-> ADP + CDP  (cytosol)
   Genes: Fusobacterium_necrophorum_subsp_funduliforme_1_1_36S__.RAST.CDS.1001 or Fusobacterium_necrophorum_subsp_funduliforme_1_1_36S__.RAST.CDS.1213

9. Nucleoside-Diphosphate Kinase (ATP:CDP), EC 2.7.4.6
   ATP + CDP <-> ADP + CTP  (cytosol)

10. ribonucleoside-triphosphate reductase (CTP), EC 1.17.4.2
   CTP + Reduced thioredoxin -> dCTP + Water + Oxidized thioredoxin  (cytosol)
   Genes: Fusobacterium_necrophorum_subsp_funduliforme_1_1_36S__.RAST.CDS.2111

11. Ribonucleoside-Diphosphate Reductase (CDP), EC 1.17.4.1
   CDP + Reduced thioredoxin -> dCDP + Water + Oxidized thioredoxin  (cytosol)
   Genes: Fusobacterium_necrophorum_subsp_funduliforme_1_1_36S__.RAST.CDS.43 or Fusobacterium_necrophorum_subsp_funduliforme_1_1_36S__.RAST.CDS.44

12. Cytidylate Kinase (dCMP), EC 2.7.4.13, 2.7.4.14, 2.7.4.25
   ATP + dCMP <-> ADP + dCDP  (cytosol)
   Genes: Fusobacterium_necrophorum_subsp_funduliforme_1_1_36S__.RAST.CDS.1001 or Fusobacterium_necrophorum_subsp_funduliforme_1_1_36S__.RAST.CDS.1213

13. Deoxyguanylate Kinase (dGMP:ATP), EC 2.7.4.12, 2.7.4.13, 2.7.4.8
   ATP + dGMP <-> ADP + dGDP  (cytosol)
   Genes: Fusobacterium_necrophorum_subsp_funduliforme_1_1_36S__.RAST.CDS.403

14. Deoxyuridine Phosphorylase, EC 2.4.2.1, 2.4.2.2, 2.4.2.3, 2.4.2.4
   Deoxyuridine + hydrogenphosphate <-> 2-Deoxy-D-ribose 1-phosphate + uracil  (cytosol)
   Genes: Fusobacterium_necrophorum_subsp_funduliforme_1_1_36S__.RAST.CDS.51

15. IMP Dehydrogenase, EC 1.1.1.205
   Water + IMP + Nicotinamide adenine dinucleotide -> proton + Nicotinamide adenine dinucleotide - reduced + Xanthosine 5-phosphate  (cytosol)
   Genes: Fusobacterium_necrophorum_subsp_funduliforme_1_1_36S__.RAST.CDS.202

16. GMP Synthase, EC 6.3.5.2
   ATP + L-glutamine + Water + Xanthosine 5-phosphate -> AMP + L-glutamate + GMP + 2 proton + Diphosphate  (cytosol)
   Genes: Fusobacterium_necrophorum_subsp_funduliforme_1_1_36S__.RAST.CDS.1869

17. Guanylate Kinase (GMP:ATP), EC 2.7.4.8
   ATP + GMP <-> ADP + GDP  (cytosol)
   Genes: Fusobacterium_necrophorum_subsp_funduliforme_1_1_36S__.RAST.CDS.403

18. guanylate kinase (GMPdATP), EC 2.7.4.8
   dATP + GMP <-> dADP + GDP  (cytosol)
   Genes: Fusobacterium_necrophorum_subsp_funduliforme_1_1_36S__.RAST.CDS.403

19. ATP:AMP Phosphotransferase Ec:2.7.4.11
   ATP + dAMP(2-) <-> ADP + dADP  (cytosol)
   Genes: Fusobacterium_necrophorum_subsp_funduliforme_1_1_36S__.RAST.CDS.216

20. Nucleoside-Diphosphate Kinase (ATP:GDP), EC 2.7.4.6
   ATP + GDP <-> ADP + GTP  (cytosol)

21. Nucleoside-Diphosphate Kinase (ATP:UDP), EC 2.7.4.6
   ATP + UDP <-> ADP + UTP  (cytosol)

22. UTPcytidine 5-phosphotransferase, EC 2.7.1.48
   Cytidine + UTP -> CMP + proton + UDP  (cytosol)
   Genes: Fusobacterium_necrophorum_subsp_funduliforme_1_1_36S__.RAST.CDS.1727

23. ribonucleoside-triphosphate reductase (UTP), EC 1.17.4.2
   Reduced thioredoxin + UTP -> dUTP + Water + Oxidized thioredoxin  (cytosol)
   Genes: Fusobacterium_necrophorum_subsp_funduliforme_1_1_36S__.RAST.CDS.2111

24. Purine-Nucleoside Phosphorylase (Adenosine), EC 2.4.2.1
   Adenosine + hydrogenphosphate <-> Adenine + alpha-D-Ribose 1-phosphate  (cytosol)
   Genes: Fusobacterium_necrophorum_subsp_funduliforme_1_1_36S__.RAST.CDS.51

25. Purine-Nucleoside Phosphorylase (Xanthosine), EC 2.4.2.-, 2.4.2.1
   hydrogenphosphate + xanthosine <-> alpha-D-Ribose 1-phosphate + Xanthine  (cytosol)
   Genes: Fusobacterium_necrophorum_subsp_funduliforme_1_1_36S__.RAST.CDS.51

26. Ribonucleoside-Diphosphate Reductase (ADP), EC 1.17.4.1
   ADP + Reduced thioredoxin -> dADP + Water + Oxidized thioredoxin  (cytosol)
   Genes: Fusobacterium_necrophorum_subsp_funduliforme_1_1_36S__.RAST.CDS.43 or Fusobacterium_necrophorum_subsp_funduliforme_1_1_36S__.RAST.CDS.44

27. Ribonucleoside-Diphosphate Reductase (GDP), EC 1.17.4.1
   GDP + Reduced thioredoxin -> dGDP + Water + Oxidized thioredoxin  (cytosol)
   Genes: Fusobacterium_necrophorum_subsp_funduliforme_1_1_36S__.RAST.CDS.43 or Fusobacterium_necrophorum_subsp_funduliforme_1_1_36S__.RAST.CDS.44

28. Ribonucleoside-Diphosphate Reductase (UDP), EC 1.17.4.1
   Reduced thioredoxin + UDP -> dUDP + Water + Oxidized thioredoxin  (cytosol)
   Genes: Fusobacterium_necrophorum_subsp_funduliforme_1_1_36S__.RAST.CDS.43 or Fusobacterium_necrophorum_subsp_funduliforme_1_1_36S__.RAST.CDS.44

29. ribonucleoside-triphosphate reductase (ATP), EC 1.17.4.2
   ATP + Reduced thioredoxin -> dATP + Water + Oxidized thioredoxin  (cytosol)
   Genes: Fusobacterium_necrophorum_subsp_funduliforme_1_1_36S__.RAST.CDS.2111

30. ribonucleoside-triphosphate reductase (GTP), EC 1.17.4.2
   GTP + Reduced thioredoxin -> dGTP + Water + Oxidized thioredoxin  (cytosol)
   Genes: Fusobacterium_necrophorum_subsp_funduliforme_1_1_36S__.RAST.CDS.2111

31. Nucleoside triphosphate tripolyhydrolase, EC 3.1.5.1
   dGTP + Water -> Deoxyguanosine + triphosphate(5-)  (cytosol)
   Genes: Fusobacterium_necrophorum_subsp_funduliforme_1_1_36S__.RAST.CDS.838

32. adenylate kinase (Inorganic triphosphate), EC 2.7.4.3
   AMP + triphosphate(5-) <-> ADP + Diphosphate  (cytosol)
   Genes: Fusobacterium_necrophorum_subsp_funduliforme_1_1_36S__.RAST.CDS.216

33. Thymidylate Synthase, EC 2.1.1.45
   dUMP + 5,10-Methylenetetrahydrofolate -> 7,8-Dihydrofolate + dTMP  (cytosol)
   Genes: Fusobacterium_necrophorum_subsp_funduliforme_1_1_36S__.RAST.CDS.1341 or Fusobacterium_necrophorum_subsp_funduliforme_1_1_36S__.RAST.CDS.1293

34. DTMP Kinase, EC 2.7.4.12, 2.7.4.13, 2.7.4.9
   ATP + dTMP -> ADP + dTDP  (cytosol)
   Genes: Fusobacterium_necrophorum_subsp_funduliforme_1_1_36S__.RAST.CDS.172

35. Nucleoside-Diphosphate Kinase (ATP:dTDP), EC 2.7.4.6
   ATP + dTDP <-> ADP + dTTP  (cytosol)

36. UMP Kinase, EC 2.7.4.14, 2.7.4.22, 2.7.4.4
   ATP + UMP <-> ADP + UDP  (cytosol)

Subsystem: Nucleotide interconversion